One subsystem of Model Exported from COBRA Toolbox (hongzhonglu/yeast_GEM_multi_omics_analysis), a genome-scale metabolic model of Saccharomyces cerevisiae S288C: 21 reactions and 12 genes.

1. 2-aceto-2-hydroxybutanoate synthase
   2-oxobutanoate + H+ + pyruvate => (S)-2-acetyl-2-hydroxybutanoate + CO2  (cytoplasm)
   Genes: (ILV6 and ILV2) or ILV2

2. ketol-acid reductoisomerase (2-aceto-2-hydroxybutanoate)
   (S)-2-acetyl-2-hydroxybutanoate + H+ + NADPH => (2R,3R)-2,3-dihydroxy-3-methylpentanoate + NADP(+)  (cytoplasm)
   Genes: ILV5

3. dihydroxy-acid dehydratase (2,3-dihydroxy-3-methylpentanoate)
   (2R,3R)-2,3-dihydroxy-3-methylpentanoate => (S)-3-methyl-2-oxopentanoate + H2O  (cytoplasm)
   Genes: ILV3

4. 2-oxo-4-methyl-3-carboxypentanoate decarboxylation
   (2S)-2-isopropyl-3-oxosuccinate + H+ => 4-methyl-2-oxopentanoate + CO2  (cytoplasm)

5. 3-isopropylmalate dehydratase
   (2R,3S)-3-isopropylmalate <=> 2-isopropylmaleic acid + H2O  (cytoplasm)
   Genes: LEU1

6. 2-isopropylmalate hydratase
   2-isopropylmaleic acid + H2O <=> 2-isopropylmalate  (cytoplasm)
   Genes: LEU1

7. 3-isopropylmalate dehydrogenase
   (2R,3S)-3-isopropylmalate + NAD => (2S)-2-isopropyl-3-oxosuccinate + H+ + NADH  (cytoplasm)
   Genes: LEU2

8. 2-oxo-4-methyl-3-carboxypentanoate decarboxylation
   (2S)-2-isopropyl-3-oxosuccinate + H+ => 4-methyl-2-oxopentanoate + CO2  (cytoplasm)

9. leucine transaminase
   2-oxoglutarate + L-leucine <=> 4-methyl-2-oxopentanoate + L-glutamate  (cytoplasm)
   Genes: BAT2

10. isoleucine transaminase
   2-oxoglutarate + L-isoleucine <=> (S)-3-methyl-2-oxopentanoate + L-glutamate  (cytoplasm)
   Genes: BAT2

11. valine transaminase
   2-oxoglutarate + L-valine <=> 3-methyl-2-oxobutanoate + L-glutamate  (cytoplasm)
   Genes: BAT2

12. 2-isopropylmalate synthase
   3-methyl-2-oxobutanoate + acetyl-CoA + H2O => 2-isopropylmalate + CoA + H+  (cytoplasm)
   Genes: LEU4 or LEU9

13. acetolactate synthase
   H+ + 2 pyruvate => 2-acetyllactic acid + CO2  (cytoplasm)
   Genes: (ILV6 and ILV2) or ILV2

14. acetohydroxy acid isomeroreductase
   2-acetyllactic acid + H+ + NADPH => (R)-2,3-dihydroxy-3-methylbutanoate + NADP(+)  (cytoplasm)
   Genes: ILV5

15. dihydroxy-acid dehydratase (2,3-dihydroxy-3-methylbutanoate)
   (R)-2,3-dihydroxy-3-methylbutanoate => 3-methyl-2-oxobutanoate + H2O  (cytoplasm)
   Genes: ILV3

16. 2-isopropylmalate synthase
   3-methyl-2-oxobutanoate + acetyl-CoA + H2O => 2-isopropylmalate + CoA + H+  (cytoplasm)
   Genes: LEU4

17. valine transaminase, mitochondiral
   2-oxoglutarate + L-valine <=> 3-methyl-2-oxobutanoate + L-glutamate  (cytoplasm)
   Genes: BAT1

18. 3-Hydroxy-2-methylpropanoyl-CoA hydrolase
   H2O + 3-hydroxy-2-methylpropanoyl-CoA => CoA + H+ + 3-hydroxy-2-methylpropanoate  (cytoplasm)
   Genes: EHD3
   Note: added after new annotation (PR #142) | rxnDirection curated (PR #227)

19. (S)-Methylmalonate semialdehyde:NAD+ oxidoreductase
   H2O + NAD + (S)-Methylmalonate semialdehyde <=> 2 H+ + NADH + Methylmalonate  (cytoplasm)
   Genes: HFD1
   Note: added after new annotation (PR #142)

20. (2R,3S)-3-methylmalate:NAD+ oxidoreductase
   NAD + (2R,3S)-3-methylmalate => 2-oxobutanoate + CO2 + NADH  (cytoplasm)
   Note: metabolites observed in metabolomics data (PR #156)

21. (S)-3-hydroxyisobutyryl-CoA hydrolase
   H2O + 3-hydroxyisobutyryl-CoA <=> CoA + H+ + 3-hydroxyisobutyrate  (cytoplasm)
   Genes: EHD3
   Note: New rxns from databases curation (PR #304)

Subsystem: Valine, leucine and isoleucine metabolism